EMBL GEMs Odoribacter splanchnicus DSM 20712 DSM 220712: Murein Recycling
Organism: Odoribacter splanchnicus DSM 20712 DSM 220712
19 reactions and 14 genes.
The model file names no subsystems; reactions are grouped by the subsystem or pathway that their identifiers have in BiGG, VMH, KEGG or MetaCyc, so a group may be only a fragment of its pathway.

1. D-alanine-D-alanine dipeptidase, EC 3.4.13.22
   D-Alanyl-D-alanine + H2O => 2 D-Alanine  (cytosol)
   Genes: WP_013610773.1

2. L-alanyl-gamma-L-glutamate peptidase, EC 3.4.13.18
   L-alanine-L-glutamate + H2O => L-Alanine + L-Glutamate  (cytosol)
   Genes: CKW01_RS04955

3. Murein D,D-endopeptidase (murein5px4p) (periplasm)
   H2O + Two disacharide linked murein units, pentapeptide crosslinked tetrapeptide (A2pm->D-ala) (middle of chain) => Two linked disacharide pentapeptide and tetrapeptide murein units (uncrosslinked, middle of chain)  (periplasm)
   Genes: dacB

4. Murein D,D-endopeptidase (murein4px4px4p) (periplasm)
   H2O + Three disacharide linked murein units (tetrapeptide crosslinked tetrapeptide (A2pm->D-ala) & tetrapeptide corsslinked tetrapeptide (A2pm->D-ala)) (middle of chain) => Three disacharide linked murein units (tetrapeptide crosslinked tetrapeptide (A2pm->D-ala), one uncrosslinked tetrapaptide) (middle of chain)  (periplasm)
   Genes: dacB

5. Murein lytic transglycosylase (murein4px4p4p) (periplasm)
   Three disacharide linked murein units (tetrapeptide crosslinked tetrapeptide (A2pm->D-ala), one uncrosslinked tetrapaptide) (middle of chain) => N-Acetyl-D-glucosamine(anhydrous)N-Acetylmuramyl-tetrapeptide + Two disacharide linked murein units, tetrapeptide corsslinked tetrapeptide (A2pm->D-ala) (middle of chain)  (periplasm)
   Genes: CKW01_RS00280 or CKW01_RS10890

6. N-Acetyl-D-glucosamine(anhydrous)N-Acetylmuramyl-tetrapeptide amidase (periplasm)
   N-Acetyl-D-glucosamine(anhydrous)N-Acetylmuramyl-tetrapeptide + H2O => L-alanine-D-glutamate-meso-2,6-diaminoheptanedioate-D-alanine + N-Acetyl-D-glucosamine(anhydrous)N-Acetylmuramic acid  (periplasm)
   Genes: WP_013613787.1

7. Tetrapeptide L,D-carboxypeptidase (periplasm)
   L-alanine-D-glutamate-meso-2,6-diaminoheptanedioate-D-alanine + H2O => L-alanine-D-glutamate-meso-2,6-diaminoheptanedioate + D-Alanine  (periplasm)

8. Tripeptide (LalaDgluMdap) transport via ABC system (periplasm)
   ATP [cytosol] + H2O [cytosol] + L-alanine-D-glutamate-meso-2,6-diaminoheptanedioate [periplasm] => L-alanine-D-glutamate-meso-2,6-diaminoheptanedioate [cytosol] + ADP [cytosol] + H+ [cytosol] + Phosphate [cytosol]

9. UDP-N-acetylmuramate:L-alanyl-gamma-D-glutamyl-meso-diaminopimelate ligase
   L-alanine-D-glutamate-meso-2,6-diaminoheptanedioate + ATP + UDP-N-acetylmuramate => ADP + H+ + Phosphate + UDP-N-acetylmuramoyl-L-alanyl-D-gamma-glutamyl-meso-2,6-diaminopimelate  (cytosol)
   Genes: CKW01_RS16515

10. Tetrapeptide (LalaDgluMdapDala) transport via ABC system (periplasm)
   ATP [cytosol] + H2O [cytosol] + L-alanine-D-glutamate-meso-2,6-diaminoheptanedioate-D-alanine [periplasm] => L-alanine-D-glutamate-meso-2,6-diaminoheptanedioate-D-alanine [cytosol] + ADP [cytosol] + H+ [cytosol] + Phosphate [cytosol]

11. UDP-N-acetylmuramate:L-alanyl-gamma-D-glutamyl-meso-diaminopimelate-D-alanine ligase
   L-alanine-D-glutamate-meso-2,6-diaminoheptanedioate-D-alanine + ATP + UDP-N-acetylmuramate => ADP + H+ + Phosphate + UDP-N-acetylmuramoyl-L-alanyl-D-gamma-glutamyl-meso-2,6-diaminopimelate-D-alanine  (cytosol)
   Genes: CKW01_RS16515

12. UDP-N-acetylmuramoyl-L-alanyl-D-gamma-glutamyl-meso-2,6-diaminopimelate-D-alanine L,D-carboxypeptidase
   H2O + UDP-N-acetylmuramoyl-L-alanyl-D-gamma-glutamyl-meso-2,6-diaminopimelate-D-alanine => D-Alanine + UDP-N-acetylmuramoyl-L-alanyl-D-gamma-glutamyl-meso-2,6-diaminopimelate  (cytosol)

13. Murein D,D-endopeptidase (murein4px4p) (periplasm)
   H2O + Two disacharide linked murein units, tetrapeptide corsslinked tetrapeptide (A2pm->D-ala) (middle of chain) => Two linked disacharide tetrapeptide murein units (uncrosslinked, middle of chain)  (periplasm)
   Genes: dacB

14. Murein lytic transglycosylase (murein4p4p) (periplasm)
   Two linked disacharide tetrapeptide murein units (uncrosslinked, middle of chain) => 2 N-Acetyl-D-glucosamine(anhydrous)N-Acetylmuramyl-tetrapeptide  (periplasm)
   Genes: CKW01_RS00280 or CKW01_RS10890

15. Murein L,D-endopeptidase (murein3px3p) (periplasm)
   H2O + Two disacharide linked murein units, tripeptide crosslinked tripeptide (A2pm->A2pm) (middle of chain) => Two linked disacharide tripeptide murein units (uncrosslinked, middle of chain)  (periplasm)
   Genes: CKW01_RS07120 or CKW01_RS08925 or CKW01_RS09495 or CKW01_RS15100 or sppA or CKW01_RS16225 or CKW01_RS16410

16. Murein lytic transglycosylase (murein3p3p) (periplasm)
   Two linked disacharide tripeptide murein units (uncrosslinked, middle of chain) => 2 N-Acetyl-D-glucosamine(anhydrous)N-Acetylmuramyl-tripeptide  (periplasm)
   Genes: CKW01_RS00280 or CKW01_RS10890

17. N-Acetyl-D-glucosamine(anhydrous)N-Acetylmuramyl-tripeptide amidase (periplasm)
   N-Acetyl-D-glucosamine(anhydrous)N-Acetylmuramyl-tripeptide + H2O => L-alanine-D-glutamate-meso-2,6-diaminoheptanedioate + N-Acetyl-D-glucosamine(anhydrous)N-Acetylmuramic acid  (periplasm)
   Genes: WP_013613787.1

18. Murein L,D-endopeptidase (murein5px3p) (periplasm)
   H2O + Two disacharide linked murein units, pentapeptide corsslinked tripeptide (A2pm->A2pm) (middle of chain) => Two linked disacharide pentapeptide and tripeptide murein units (uncrosslinked, middle of chain)  (periplasm)
   Genes: CKW01_RS07120 or CKW01_RS08925 or CKW01_RS09495 or CKW01_RS15100 or sppA or CKW01_RS16225 or CKW01_RS16410

19. Murein lytic transglycosylase (murein4p3p) (periplasm)
   Two linked disacharide tetrapeptide and tripeptide murein units (uncrosslinked, middle of chain) => N-Acetyl-D-glucosamine(anhydrous)N-Acetylmuramyl-tripeptide + N-Acetyl-D-glucosamine(anhydrous)N-Acetylmuramyl-tetrapeptide  (periplasm)
   Genes: CKW01_RS00280 or CKW01_RS10890